Faecalibacterium prausnitzii A2 165 (maitevs/proyecto_redes): Nucleotide Metabolism
Organism: Faecalibacterium prausnitzii
3 reactions and 4 genes.
The model file names no subsystems; reactions are grouped by the subsystem or pathway that their identifiers have in BiGG, VMH, KEGG or MetaCyc, so a group may be only a fragment of its pathway.

reaction | equation | compartment | EC | gene rule | PMID
ADK2: Adenylate kinase (Inorganic triphosphate) | AMP + Triphosphate(5-) <-> ADP + Diphosphate | cytosol | 2.7.4.3 | g.1372.peg.1465 | -
CTPS1: CTP Synthase (NH3) | ATP-energy + Ammonium + UTP -> ADP + CTP + 2 Proton + Hydrogenphosphate | cytosol | 6.3.4.2 | g.1372.peg.198 or g.1372.peg.778 | -
AIRC4: Phosphoribosylaminoimidazole carboxylase | 5-amino-1-(5-phospho-D-ribosyl)imidazole + ATP-energy + Bicarbonate -> 5-amino-1-(5-phospho-D-ribosyl)imidazole-4-carboxylate + ADP + Proton + Hydrogenphosphate | cytosol | - | 411483.3.1366_22.peg | -

Genes: g.1372.peg.1465, g.1372.peg.198, g.1372.peg.778, 411483.3.1366_22.peg